Valine, leucine and isoleucine degradation in Ehrlichia chaffeensis str. Liberty
Subsystem of 1249653.3 (emmamglass/PATHGENN), a genome-scale metabolic model of Ehrlichia chaffeensis str. Liberty. It holds 8 reactions and 4 genes.
The model file names no subsystems; reactions are grouped by the subsystem or pathway that their identifiers have in BiGG, VMH, KEGG or MetaCyc, so a group may be only a fragment of its pathway.
The model names genes by KEGG entries, such as ech:ECH_0599. These are probably homologs, not this organism's own genes.

1. Propionyl-Coa Carboxylase (rxn20619_c), EC 6.4.1.3
   Propionyl-CoA + H2CO3 + ATP -> D-methylmalonyl-CoA + ADP + Phosphate + H+  (cytosol)
   Genes: ech:ECH_0599 or ech:ECH_0487

2. (S)-3-Hydroxyisobutyryl-CoA hydro-lyase (rxn02949_c), EC 4.2.1.17
   Methacrylyl-CoA + H2O <-> (S)-3-Hydroxyisobutyryl-CoA  (cytosol)
   Genes: dex:HWD60_13890

3. Enoyl-Coa Hydratase, 3-Hydroxyisovaleryl-Coa Forming (rxn35541_c), EC 4.2.1.17
   Dimethylacryloyl-CoA + H2O <-> 3-Hydroxyisovaleryl-CoA  (cytosol)
   Genes: dex:HWD60_13890

4. Unsaturated Acyl-Coa Hydratase (rxn37861_c), EC 4.2.1.17
   2-methyl-3-hydroxy-butyryl-CoA <-> Tiglyl-CoA + H2O  (cytosol)
   Genes: dex:HWD60_13890

5. 3-methyl-2-oxobutanoate dehydrogenase, 4-Methyl-2-oxopentanoate transforming (rxn35554_c), EC 1.2.4.4
   4MOP + TPP + H+ <-> 3-Methyl-1-hydroxybutyl-TPP + CO2  (cytosol)
   Genes: phm:PSMK_10410

6. 3-methyl-2-oxobutanoate dehydrogenase, 3-Methyl-2-oxopentanoate transforming (rxn35553_c), EC 1.2.4.4
   3MOP + TPP + H+ <-> 2-Methyl-1-hydroxybutyl-TPP + CO2  (cytosol)
   Genes: phm:PSMK_10410

7. 3-methyl-2-oxobutanoate dehydrogenase, 2-Methyl-1-hydroxypropyl-ThPP transforming (rxn35551_c), EC 1.2.4.4
   2-Methyl-1-hydroxypropyl-TPP + Lipoamide <-> TPP + S-(2-Methylpropionyl)-dihydrolipoamide  (cytosol)
   Genes: phm:PSMK_10410

8. 3-methyl-2-oxobutanoate dehydrogenase (rxn35549_c), EC 1.2.4.4
   TPP + H+ + 3-Methyl-2-oxobutanoate <-> CO2 + 2-Methyl-1-hydroxypropyl-TPP  (cytosol)
   Genes: phm:PSMK_10410